# Fluorobenzoate degradation - Enterobacter sp. R4-368
KEGG pathway enr00364
Organism: Enterobacter sp. R4-368 (Prokaryotes > Bacteria > Enterobacteria > Enterobacter)
Genes are placed on KEGG's reference pathway by orthology. The organism may not use every step.
Class: Metabolism > Xenobiotics biodegradation and metabolism

Reactions
- 5-Fluoromuconolactone => 2-Maleylacetate. 5-Fluoromuconolactone + H2O <=> 2-Maleylacetate + Hydrofluoric acid (R08120, EC 3.1.1.45). Catalysed by carboxymethylenebutenolidase: H650_16295.
- 4-Fluoromuconolactone => 2-Maleylacetate. 4-Fluoromuconolactone + H2O <=> 2-Maleylacetate + Hydrofluoric acid (R08121, EC 3.1.1.45). Catalysed by carboxymethylenebutenolidase: H650_16295.
